biotin biosynthesis I in an organism or community that the file does not name
Subsystem of Vibrionaceae_NWS_MAG_00017__testmultiplegenomes_RAST_fbamodel_SEED_model (TheMEMOLab/SalmonMicrobialGenomeAtlas_SMGA), a genome-scale metabolic model of an organism or community that the file does not name. It holds 8 reactions and 7 genes.
The model file names no subsystems; reactions are grouped by the subsystem or pathway that their identifiers have in BiGG, VMH, KEGG or MetaCyc, so a group may be only a fragment of its pathway.

reaction | equation | compartment | EC | gene rule | PMID
3 oxo glutaryl acp methyl ester synthase | Malonyl-acyl-carrierprotein- + Malonyl-acp-methyl-ester <=> CO2 + ACP + 3-Ketoglutaryl-ACP-methyl-ester | cytosol_0 | - | Vibrionaceae_NWS_MAG_00017__testmultiplegenomes.RAST.CDS.1850 or (Vibrionaceae_NWS_MAG_00017__testmultiplegenomes.RAST.CDS.2132 or Vibrionaceae_NWS_MAG_00017__testmultiplegenomes.RAST.CDS.2897) | -
3-oxo-glutaryl-[acp] methyl ester reductase | NADPH + H+ + 3-Ketoglutaryl-ACP-methyl-ester <=> NADP + 3-Hydroxyglutaryl-ACP-methyl-ester | cytosol_0 | 1.1.1.100 | Vibrionaceae_NWS_MAG_00017__testmultiplegenomes.RAST.CDS.2895 | -
RXN-11477 | 3-Hydroxyglutaryl-ACP-methyl-ester => H2O + Enoylglutaryl-ACP-methyl-esters | cytosol_0 | 4.2.1.59 | Vibrionaceae_NWS_MAG_00017__testmultiplegenomes.RAST.CDS.2711 | -
RXN-11478 | NADPH + H+ + Enoylglutaryl-ACP-methyl-esters <=> NADP + Glutaryl-ACP-methyl-esters | cytosol_0 | 1.3.1.10 | Vibrionaceae_NWS_MAG_00017__testmultiplegenomes.RAST.CDS.3210 | -
RXN-11479 | Malonyl-acyl-carrierprotein- + Glutaryl-ACP-methyl-esters => CO2 + ACP + 3-Ketopimeloyl-ACP-methyl-esters | cytosol_0 | 2.3.1.41 | Vibrionaceae_NWS_MAG_00017__testmultiplegenomes.RAST.CDS.1850 | -
3-oxo-pimeloyl-[acp] methyl ester reductase | NADPH + H+ + 3-Ketopimeloyl-ACP-methyl-esters <=> NADP + 3-hydroxypimeloyl-ACP-methyl-esters | cytosol_0 | 1.1.1.100 | Vibrionaceae_NWS_MAG_00017__testmultiplegenomes.RAST.CDS.2895 | -
RXN-11481 | 3-hydroxypimeloyl-ACP-methyl-esters => H2O + Enoylpimeloyl-ACP-methyl-esters | cytosol_0 | 4.2.1.59 | Vibrionaceae_NWS_MAG_00017__testmultiplegenomes.RAST.CDS.2711 | -
biotin synthase | 2 S-Adenosyl-L-methionine + L-Cysteine + Dethiobiotin => L-Alanine + 2 L-Methionine + BIOT + 2 5'-Deoxyadenosine | cytosol_0 | 2.8.1.6 | Vibrionaceae_NWS_MAG_00017__testmultiplegenomes.RAST.CDS.2416 | -